gapfilled_cpd00016_c0 (C-CoMP-STC/GEM-mit1002): Vitamin B6 metabolism
Organism: an organism or community that the file does not name
8 reactions and 8 genes.
The model file names no subsystems; reactions are grouped by the subsystem or pathway that their identifiers have in BiGG, VMH, KEGG or MetaCyc, so a group may be only a fragment of its pathway.

1. pyridoxine 5'-phosphate synthase (rxn04070_c0), EC 2.6.99.2
   1-deoxy-D-xylulose5-phosphate + 3-Amino-2-oxopropyl phosphate => 2 H2O + Phosphate + H+ + Pyridoxine phosphate  (cytosol)
   Genes: 771

2. Pyridoxine 5-phosphate:oxygen oxidoreductase (deaminating) (rxn00209_c0), EC 1.4.3.5
   O2 + Pyridoxine phosphate => Pyridoxal phosphate + H2O2  (cytosol)
   Genes: 1672 or 2621

3. D-erythrose 4-phosphate:NAD+ oxidoreductase (rxn01331_c0), EC 1.2.1.72
   H2O + NAD + D-Erythrose4-phosphate => NADH + 2 H+ + 4-Phosphoerythronate  (cytosol)
   Genes: 840

4. 4-phospho-D-erythronate:NAD+ 2-oxidoreductase (rxn02939_c0), EC 1.1.1.290
   NAD + 4-Phosphoerythronate <=> NADH + H+ + 2-Oxo-3-hydroxy-4-phosphobutanoate  (cytosol)
   Genes: 2447

5. O-Phospho-4-hydroxy-L-threonine:2-oxoglutarate aminotransferase (rxn03445_c0), EC 2.6.1.52
   2-Oxoglutarate + 4-(Phosphonooxy)-threonine <=> L-Glutamate + 2-Oxo-3-hydroxy-4-phosphobutanoate  (cytosol)
   Genes: 2107

6. Pyridoxamine-5'-phosphate:oxygen oxidoreductase (deaminating) (rxn00208_c0), EC 1.4.3.5
   H2O + O2 + Pyridoxamine phosphate => NH3 + Pyridoxal phosphate + H2O2  (cytosol)
   Genes: 1672 or 2621

7. NAD-dependent threonine 4-phosphate dehydrogenase (rxn03951_c0), EC 1.1.1.262
   NAD + 4-(Phosphonooxy)-threonine <=> NADH + H+ + 2-Amino-3-oxo-4-phosphonooxybutyrate  (cytosol)
   Genes: 762

8. O-Phospho-4-hydroxy-L-threonine phospho-lyase (adding water) (rxn03446_c0), EC 4.2.3.1
   H2O + 4-(Phosphonooxy)-threonine => Phosphate + 4-Hydroxy-L-threonine  (cytosol)
   Genes: 2980